Porphyrin and chlorophyll metabolism in Pantoea ananatis (strain AJ13355)
Subsystem of Path2Models BMID000000142210, a genome-scale metabolic model of Pantoea ananatis (strain AJ13355). It holds 21 reactions and 19 genes.
The model assigns no subsystems; reactions are grouped by the KEGG pathway of their KEGG reaction, so a group may be only a fragment of its pathway. Arrows are two-way because the pipeline did not curate directions.

1. protoheme IX farnesyltransferase (MNXR55622_i), EC 2.5.1.-
   H2O + heme b + Farnesyl diphosphate <-> diphosphate(3-) + ferroheme o  (intracellular)
   Genes: PAJ_0313

2. L-glutamate:tRNA(Glu) ligase (AMP-forming) (MNXR48752_i), EC 6.1.1.17, 6.1.1.24
   ATP + L-glutamate + tRNA(Glu) <-> diphosphate(3-) + AMP + L-glutamyl-tRNA(Glu)  (intracellular)
   Genes: PAJ_2039

3. L-glutamate-semialdehyde: NADP+ oxidoreductase(L-glutamyl-tRNA(Glu)-forming) (MNXR48203_i), EC 1.2.1.70
   H(+) + NADPH + L-glutamyl-tRNA(Glu) <-> (S)-4-amino-5-oxopentanoic acid zwitterion + NADP(+) + tRNA(Glu)  (intracellular)
   Genes: PAJ_0991

4. (S)-4-Amino-5-oxopentanoate 4,5-aminomutase (MNXR2422_i), EC 5.4.3.8
   5-aminolevulinate <-> (S)-4-amino-5-oxopentanoic acid zwitterion  (intracellular)
   Genes: PAJ_0127

5. protoheme ferro-lyase (protoporphyrin-forming) (MNXR55401_i), EC 4.99.1.1
   2 H(+) + heme b <-> Fe(2+) + Protoporphyrin  (intracellular)
   Genes: PAJ_1634

6. Fe(II):oxygen oxidoreductase (MNXR2250_i), EC 1.16.3.1
   4 H(+) + 4 Fe(2+) + dioxygen <-> 4 Fe(3+) + 2 H2O  (intracellular)
   Genes: PAJ_2554

7. S-Adenosyl-L-methionine:uroporphyrin-III C-methyltransferase (MNXR55914_i), EC 4.99.1.4
   H(+) + 2 H(+) + siroheme <-> Fe(2+) + sirohydrochlorin  (intracellular)
   Genes: PAJ_2329

8. S-Adenosyl-L-methionine:uroporphyrin-III C-methyltransferase (MNXR32398_i), EC 1.3.1.76, 2.1.1.107
   H(+) + NADH(2-) + sirohydrochlorin <-> NAD(+) + dihydrosirohydrochlorin  (intracellular)
   Genes: PAJ_2329

9. S-adenosyl-L-methionine:uroporphyrin-III C-methyltransferase (MNXR32574_i), EC 2.1.1.107
   H(+) + 2 S-adenosyl-L-homocysteine + dihydrosirohydrochlorin <-> 2 S-adenosyl-L-methionine + uroporphyrinogen III(8-)  (intracellular)
   Genes: PAJ_1014 or PAJ_2329 or PAJ_3320

10. coproporphyrinogen-III:S-adenosyl-L-methionine oxidoreductase(decarboxylating) (MNXR1273_i), EC 1.3.99.22
   2 CO(2) + 2 5'-deoxyadenosine + protoporphyrinogen(2-) + 2 L-methionine zwitterion <-> 2 S-adenosyl-L-methionine + coproporphyrinogen III(4-)  (intracellular)
   Genes: PAJ_2451 or PAJ_3155 or PAJ_2063

11. Coproporphyrinogen:oxygen oxidoreductase(decarboxylating) (MNXR1272_i), EC 1.3.3.3
   2 H(+) + dioxygen + coproporphyrinogen III(4-) <-> 2 CO(2) + 2 H2O + protoporphyrinogen(2-)  (intracellular)
   Genes: PAJ_2063 or PAJ_2451 or PAJ_3155

12. Uroporphyrinogen-III carboxy-lyase (MNXR5288_i), EC 4.1.1.37
   4 H(+) + uroporphyrinogen III(8-) <-> 4 CO(2) + coproporphyrinogen III(4-)  (intracellular)
   Genes: PAJ_3383

13. Uroporphyrinogen I carboxy-lyase (MNXR5289_i), EC 4.1.1.37
   4 H(+) + uroporphyrinogen I <-> 4 CO(2) + coproporphyrinogen I  (intracellular)
   Genes: PAJ_3383

14. protoporphyrinogen IX:menaquinone oxidoreductase (MNXR61165_i), EC 1.3.5.3
   Protoporphyrin + 3 Menaquinol <-> protoporphyrinogen(2-) + 3 Menaquinone  (intracellular)
   Genes: PAJ_3365

15. protoporphyrinogen-IX:oxygen oxidoreductase (MNXR56673_i), EC 1.3.3.4
   3 hydrogen peroxide + Protoporphyrin <-> protoporphyrinogen(2-) + 3 dioxygen  (intracellular)
   Genes: PAJ_3365

16. Hydroxymethylbilane hydro-lyase(cyclizing) (MNXR5287_i), EC 4.2.1.75
   H2O + uroporphyrinogen III(8-) <-> preuroporphyrinogen(8-)  (intracellular)
   Genes: PAJ_3321

17. porphobilinogen:(4-[2-carboxyethyl]-3-[carboxymethyl]pyrrol-2-yl)methyltransferase (hydrolysing) (MNXR2980_i), EC 2.5.1.61, 4.2.1.24, 4.3.1.8
   H2O + 4 porphobilinogen(1-) <-> 4 NH4(+) + preuroporphyrinogen(8-)  (intracellular)
   Genes: PAJ_3322

18. NADH:cob(III)alamine oxidoreductase (MNXR59111_i), EC 1.16.1.3
   H(+) + 2 H2O + NAD(+) + 2 cob(II)alamin <-> 2 H(+) + NADH(2-) + 2 hydroxocobalamin  (intracellular)
   Genes: PAJ_3359

19. 5-aminolevulinate hydro-lyase (adding 5-aminolevulinate and cyclizing; porphobilinogen-forming) (MNXR4380_i), EC 4.2.1.24
   H(+) + 2 H2O + porphobilinogen(1-) <-> 2 5-aminolevulinate  (intracellular)
   Genes: PAJ_2971

20. ATP:cob(I)yrinic acid-a,c-diamide Cobeta-adenosyltransferase (MNXR55175_i), EC 2.5.1.17
   H(+) + ATP + Cob(I)yrinate a,c diamide <-> adenosylcob(III)yrinate a,c-diamide + triphosphate(4-)  (intracellular)
   Genes: PAJ_1383

21. ATP:cobinamide Cobeta-adenosyltransferase (MNXR1053_i), EC 2.5.1.17
   H(+) + cob(I)inamide + ATP <-> triphosphate(4-) + adenosylcobinamide  (intracellular)
   Genes: PAJ_1383